Organism: Mus musculus
Category: Metabolite Pathway / Metabolic
Propagated by homology from SMP0032541

Description
A triglyceride (TG, triacylglycerol, TAG, or triacylglyceride) is an ester derived from glycerol and three fatty acids. Triglycerides are the main constituents of body fat in humans and other animals, as well as vegetable fat. They are also present in the blood to enable the bidirectional transference of adipose fat and blood glucose from the liver, and are a major component of human skin oils (Wikipedia). De novo biosynthesis of triglycerides is also known as the phosphatidic acid pathway, and it is mainly associated with the liver and adipose tissue. All membrane-localized enzymes are coloured dark green in the image. First, dihydroxyacetone phosphate (or glycerone phosphate) from glycolysis is used by the cytosolic enzyme glycerol-3-phosphate dehydrogenase [NAD(+)] to synthesize sn-glycerol 3-phosphate. Second, the mitochondrial outer membrane enzyme glycerol-3-phosphate acyltransferase esterifies an acyl-group to the sn-1 position of sn-glycerol 3-phosphate to form 1-acyl-sn-glycerol 3-phosphate (lysophosphatidic acid or LPA). The next three steps are localized to the endoplasmic reticulum membrane. The enzyme 1-acyl-sn-glycerol-3-phosphate acyltransferase converts LPA into phosphatidic acid (1,2-diacyl-sn-glycerol 3-phosphate) by esterifying an acyl-group to the sn-2 position of the glycerol backbone. Next, magnesium-dependent phosphatidate phosphatase catalyzes the conversion of phosphatidic acid into diacylglycerol. Last, the enzyme diacylglycerol O-acyltransferase synthesizes triacylglycerol from diacylglycerol and a fatty acyl-CoA.

Steps
1. NADH + Dihydroxyacetone phosphate + Hydrogen Ion => NAD + Glycerol 3-phosphate; catalysed by Glycerol-3-phosphate dehydrogenase [NAD(+)], cytoplasmic (Gpd1)
2. Myristoleoyl-CoA + Glycerol 3-phosphate => Coenzyme A + LPA(14:1(9Z)/0:0); catalysed by Glycerol-3-phosphate acyltransferase 1, mitochondrial (Gpam)
3. Transport: LPA(14:1(9Z)/0:0) [Mitochondrial Outer Membrane] => LPA(14:1(9Z)/0:0) [Endoplasmic Reticulum Membrane]
4. gamma-Linolenoyl-CoA + LPA(14:1(9Z)/0:0) => Coenzyme A + PA(14:1(9Z)/18:3(6Z,9Z,12Z)); catalysed by 1-acyl-sn-glycerol-3-phosphate acyltransferase beta (Agpat2)
5. Water + PA(14:1(9Z)/18:3(6Z,9Z,12Z)) => DG(14:1(9Z)/18:3(6Z,9Z,12Z)/0:0) + Phosphate; catalysed by Phosphatidate phosphatase LPIN1 (Lpin1)
6. DG(14:1(9Z)/18:3(6Z,9Z,12Z)/0:0) + Eicosadienoyl-CoA => Coenzyme A + TG(14:1(9Z)/18:3(6Z,9Z,12Z)/20:2(11Z,14Z)); catalysed by Diacylglycerol O-acyltransferase 1 (Dgat1)

Linked pathways
Glycolysis via Dihydroxyacetone phosphate

Proteins
Diacylglycerol O-acyltransferase 1 (Dgat1, Q9Z2A7); Glycerol-3-phosphate acyltransferase 1, mitochondrial (Gpam, Q61586); Phosphatidate phosphatase LPIN1 (Lpin1, Q91ZP3); 1-acyl-sn-glycerol-3-phosphate acyltransferase beta (Agpat2, Q8K3K7); Glycerol-3-phosphate dehydrogenase [NAD(+)], cytoplasmic (Gpd1, P13707)

Metabolites
Coenzyme A; DG(14:1(9Z)/18:3(6Z,9Z,12Z)/0:0); Dihydroxyacetone phosphate; Eicosadienoyl-CoA; Glycerol 3-phosphate; Hydrogen Ion; LPA(14:1(9Z)/0:0); Myristoleoyl-CoA; NAD; NADH; PA(14:1(9Z)/18:3(6Z,9Z,12Z)); Phosphate; TG(14:1(9Z)/18:3(6Z,9Z,12Z)/20:2(11Z,14Z)); Water; gamma-Linolenoyl-CoA

References
PMID 8944226, PMID 3027100, PMID 3755721, PMID 3015943, PMID 11792863, PMID 11138012, PMID 16141072

Pathway: De Novo Triacylglycerol Biosynthesis TG(14:1(9Z)/18:3(6Z,9Z,12Z)/20:2(11Z,14Z)) (SMP0064538, PW065548)